# Cardiolipin Biosynthesis CL(a-13:0/i-21:0/18:2(9Z,11Z)/i-13:0) (SMP0048162, PW049068)

Organism: Homo sapiens
Category: Disease

## Reactions and transport
1. NADH + Dihydroxyacetone phosphate + Hydrogen Ion => NAD + Glycerol 3-phosphate; enzyme: Glycerol-3-phosphate dehydrogenase [NAD(+)], cytoplasmic (GPD1)
2. Anteisotridecanoyl-CoA + Glycerol 3-phosphate => Coenzyme A + LPA(a-13:0/0:0); enzyme: Glycerol-3-phosphate acyltransferase 1, mitochondrial (GPAM)
3. Isoheneicosanoyl-CoA + LPA(a-13:0/0:0) => Coenzyme A + PA(a-13:0/i-21:0); enzyme: 1-acyl-sn-glycerol-3-phosphate acyltransferase epsilon (AGPAT5)
4. Cytidine triphosphate + PA(a-13:0/i-21:0) => CDP-DG(a-13:0/i-21:0) + Pyrophosphate; enzyme: Phosphatidate cytidylyltransferase 2 (CDS2); EC 2.7.7.41
5. CDP-DG(a-13:0/i-21:0) + Glycerol 3-phosphate => Cytidine monophosphate + PGP(a-13:0/i-21:0); enzyme: CDP-diacylglycerol--glycerol-3-phosphate 3-phosphatidyltransferase, mitochondrial (PGS1); EC 2.7.8.5
6. PGP(a-13:0/i-21:0) + Water => PG(a-13:0/i-21:0) + Phosphate; enzyme: Phosphatidylglycerophosphatase and protein-tyrosine phosphatase 1 (PTPMT1)
7. PG(a-13:0/i-21:0) + CDP-DG(18:2(9Z,11Z)/i-13:0) => Cytidine monophosphate + CL(a-13:0/i-21:0/18:2(9Z,11Z)/i-13:0); enzyme: Cardiolipin synthase (CRLS1)

## Linked pathways
Glycolysis via Dihydroxyacetone phosphate

## Proteins
Phosphatidate cytidylyltransferase 2 (CDS2, O95674); Cardiolipin synthase (CRLS1, Q9UJA2); CDP-diacylglycerol--glycerol-3-phosphate 3-phosphatidyltransferase, mitochondrial (PGS1, Q32NB8); Glycerol-3-phosphate acyltransferase 1, mitochondrial (GPAM, Q9HCL2); Glycerol-3-phosphate dehydrogenase [NAD(+)], cytoplasmic (GPD1, P21695); Phosphatidylglycerophosphatase and protein-tyrosine phosphatase 1 (PTPMT1, Q8WUK0); 1-acyl-sn-glycerol-3-phosphate acyltransferase epsilon (AGPAT5, Q9NUQ2)

## Metabolites
Anteisotridecanoyl-CoA; CDP-DG(18:2(9Z,11Z)/i-13:0); CDP-DG(a-13:0/i-21:0); CL(a-13:0/i-21:0/18:2(9Z,11Z)/i-13:0); Coenzyme A; Cytidine monophosphate; Cytidine triphosphate; Dihydroxyacetone phosphate; Glycerol 3-phosphate; Hydrogen Ion; Isoheneicosanoyl-CoA; LPA(a-13:0/0:0); NAD; NADH; PA(a-13:0/i-21:0); PG(a-13:0/i-21:0); PGP(a-13:0/i-21:0); Phosphate; Pyrophosphate; Water

## Description
Cardiolipin (CL) is an important component of the inner mitochondrial membrane where it constitutes about 20% of the total lipid composition. It is essential for the optimal function of numerous enzymes that are involved in mitochondrial energy metabolism. (Wikipedia) Cardiolipin biosynthesis occurs mainly in the mitochondria, but there also exists an alternative synthesis route for CDP-diacylglycerol that takes place in the endoplasmic reticulum. This second route may supplement this pathway. All membrane-localized enzymes are coloured dark green in the image. First, dihydroxyacetone phosphate (or glycerone phosphate) from glycolysis is used by the cytosolic enzyme glycerol-3-phosphate dehydrogenase [NAD(+)] to synthesize sn-glycerol 3-phosphate. Second, the mitochondrial outer membrane enzyme glycerol-3-phosphate acyltransferase esterifies an acyl-group to the sn-1 position of sn-glycerol 3-phosphate to form 1-acyl-sn-glycerol 3-phosphate (lysophosphatidic acid or LPA). Third, the enzyme 1-acyl-sn-glycerol-3-phosphate acyltransferase converts LPA into phosphatidic acid (PA or 1,2-diacyl-sn-glycerol 3-phosphate) by esterifying an acyl-group to the sn-2 position of the glycerol backbone. PA is then transferred to the inner mitochondrial membrane to continue cardiolipin synthesis. Fourth, magnesium-dependent phosphatidate cytidylyltransferase catalyzes the conversion of PA into CDP-diacylglycerol. Fifth, CDP-diacylglycerol--glycerol-3-phosphate 3-phosphatidyltransferase synthesizes phosphatidylglycerophosphate (PGP). Sixth, phosphatidylglycerophosphatase and protein-tyrosine phosphatase dephosphorylates PGP to form phosphatidylglycerol (PG). Last, cardiolipin synthase catalyzes the synthesis of cardiolipin by transferring a phosphatidyl group from a second CDP-diacylglycerol to PG. It requires a divalent metal cation cofactor. Newly synthesized cardiolipins undergo remodeling, a process carried out by the enzyme tafazzin. A mutated tafazzin gene disrupts this post-synthetic remodeling and causes Barth syndrome (BTHS), an X-linked human disease (PMID: 16973164). BTHS patients seem to lack acyl specificity and consequently, many potential cardiolipin species can exist (PMID: 16226238).

## References
PMID 16678169, PMID 21173190, PMID 22409430, PMID 18238778, PMID 16460752, PMID 24549054, PMID 7772607, PMID 14702039, PMID 17974005